lane122s000601_bin.1.o (franciscozorrilla/soil_auxo): Xylan Metabolism
Organism: an organism or community that the file does not name
5 reactions and 4 genes.
The model file names no subsystems; reactions are grouped by the subsystem or pathway that their identifiers have in BiGG, VMH, KEGG or MetaCyc, so a group may be only a fragment of its pathway.

1. Alpha-glucuronidase, de-branching xylan (GLCURS1)
   H2O + Xylan (4 backbone units, 1 glcur side chain) <=> D-Glucuronate + Xylotetraose  (cytosol)

2. Exo-xylosidase (XYLOS1)
   3 H2O + Xylotetraose <=> 4 D-Xylose  (cytosol)
   Genes: k141_586468_flag_1_multi_5_0000_len_2154_1 or k141_622225_flag_1_multi_3_0000_len_2789_1

3. Exo-xylosidase (XYLOS2)
   2 H2O + Xylotriose <=> 3 D-Xylose  (cytosol)
   Genes: k141_586468_flag_1_multi_5_0000_len_2154_1 or k141_622225_flag_1_multi_3_0000_len_2789_1

4. Exo-xylosidase (XYLOS3)
   H2O + Xylobiose <=> 2 D-Xylose  (cytosol)
   Genes: k141_586468_flag_1_multi_5_0000_len_2154_1 or k141_622225_flag_1_multi_3_0000_len_2789_1

5. Xylanase (endo-acting) (extracellular) (XYLe)
   H2O + Xylan (8 backbone units, 2 glcur side chain) => 2 Xylan (4 backbone units, 1 glcur side chain)  (extracellular space)
   Genes: k141_15539_flag_1_multi_4_0000_len_2867_3 or k141_33638_flag_1_multi_3_0000_len_3585_4

Genes: k141_586468_flag_1_multi_5_0000_len_2154_1, k141_622225_flag_1_multi_3_0000_len_2789_1, k141_15539_flag_1_multi_4_0000_len_2867_3, k141_33638_flag_1_multi_3_0000_len_3585_4